Purine metabolism in Shouchella clausii
Subsystem of 79880.20 (emmamglass/ProbioticsAndWomensHealth), a genome-scale metabolic model of Shouchella clausii. It holds 93 reactions and 128 genes.
The model file names no subsystems; reactions are grouped by the subsystem or pathway that their identifiers have in BiGG, VMH, KEGG or MetaCyc, so a group may be only a fragment of its pathway.
Identifiers like bcl:ABC1890 are KEGG genes, often of other species, which seem to stand in for this genome's matching genes.

- IDP + ATP <-> ITP + ADP in the cytosol. ATP:IDP phosphotransferase (EC 2.7.4.6), encoded by bcl:ABC1890.
- H2O + ITP -> PPi + 2 H+ + IMP in the cytosol. Inosine 5'-triphosphate pyrophosphohydrolase (EC 3.6.1.-, 3.6.1.19, 3.6.1.8), encoded by hay:C3V42_02875 or gct:GC56T3_0826 or bcl:ABC2651.
- H2O + NAD + IMP <-> NADH + H+ + XMP in the cytosol. IMP dehydrogenase (EC 1.1.1.205), encoded by halq:Hrr1229_016100 or bcl:ABC0011 or halp:DOS48_04445 or metf:CFE53_00535.
- H2O + XMP -> Xanthosine + Phosphate in the cytosol. Xanthosine 5'-Phosphate Phosphohydrolase (EC 3.1.3.5), encoded by bcl:ABC2957 or hyz:AXW84_04670 or bcl:ABC0966 or bana:BARAN1_0251 or bcir:C2I06_21395 or ble:BleG1_3371.
- H2O + Xanthosine <-> D-Ribose + XAN in the cytosol. RXN0-363 (EC 3.2.2.1, 3.2.2.8), encoded by bcl:ABC3550 or bcl:ABC3205 or bcl:ABC3998.
- XAN + PRPP -> XMP + PPi + H+ in the cytosol. Xmp:Pyrophosphate Phosphoribosyltransferase (EC 2.4.2.22, 2.4.2.8), encoded by bcl:ABC0105 or str:Sterm_2755 or bcl:ABC1443.
- ATP + NH3 + XMP -> PPi + AMP + 3 H+ + GMP in the cytosol. Gmp Synthetase (EC 6.3.4.1, 6.3.5.2), encoded by bcl:ABC0936 or chv:CHELV3228_0390.
- H2O + GMP <-> Guanosine + Phosphate in the cytosol. 5'-AMP nucleotidase (EC 3.1.3.5), encoded by bcl:ABC2957 or hyz:AXW84_04670 or bcl:ABC0966 or bana:BARAN1_0251 or bcir:C2I06_21395 or ble:BleG1_3371.
- H2O + Guanosine <-> Guanine + beta-D-Ribofuranose in the cytosol. Guanosine ribohydrolase (EC 3.2.2.1), encoded by bcl:ABC3550 or bcl:ABC3205 or bcl:ABC3998.
- Guanine + PRPP -> GMP + PPi + H+ in the cytosol. Diphosphate 5-Phospho-Alpha-D-Ribosyltransferase (EC 2.4.2.22, 2.4.2.7, 2.4.2.8), encoded by bcl:ABC0105 or str:Sterm_2755 or bcl:ABC1569 or syf:Synpcc7942_2454 or bcl:ABC1443.
- ATP + H+ + GMP <-> ADP + GDP in the cytosol. Guanylate Kinase (EC 2.7.4.8), encoded by bcl:ABC2322.
- NADPH + 2 H+ + GMP -> NADP + NH3 + IMP in the cytosol. Inosine-5'-Phosphate:Nadp+ Oxidoreductase (Aminating) (EC 1.6.6.8, 1.7.1.7), encoded by bcl:ABC3216.
- H2O + IMP <-> Inosine + Phosphate in the cytosol. 5'-AMP nucleotidase (EC 3.1.3.5, 3.1.3.99), encoded by bcl:ABC2957 or hyz:AXW84_04670 or bcl:ABC0966 or bana:BARAN1_0251 or bcir:C2I06_21395 or ble:BleG1_3371.
- H2O + Inosine <-> HYXN + beta-D-Ribofuranose in the cytosol. Inosinase (EC 3.2.2.1, 3.2.2.2), encoded by bcl:ABC3550 or bcl:ABC3205 or bcl:ABC3998.
- HYXN + PRPP -> IMP + PPi + H+ in the cytosol. Hypoxanthine Phosphoribosyltransferase (EC 2.4.2.8), encoded by bcl:ABC0105.
- GTP + L-Aspartate + IMP -> Phosphate + GDP + 2 H+ + Adenylosuccinate in the cytosol. ADENYLOSUCCINATE-SYNTHASE-RXN (EC 6.3.4.4), encoded by bcl:ABC4100.
- Adenylosuccinate <-> AMP + Fumarate in the cytosol. 6-N-(1,2-dicarboxyethyl)AMP AMP-lyase (EC 4.3.2.2), encoded by bcl:ABC2086 or bcl:ABC1026.
- SAICAR <-> Fumarate + AICAR in the cytosol. 6-N-(1,2-Dicarboxyethyl)Amp Amp-Lyase (EC 4.3.2.2), encoded by bcl:ABC2086 or bcl:ABC1026.
- 10-Formyltetrahydrofolate + AICAR <-> FAICAR + Tetrahydrofolate in the cytosol. 10-Formyltetrahydrofolate:5'-phosphoribosyl-5-amino-4- (EC 2.1.2.3), encoded by bcl:ABC1034.
- 10-Formyltetrahydrofolate + GAR <-> H+ + Tetrahydrofolate + N-Formyl-GAR in the cytosol. Phosphoribosylglycinamide Formyltransferase (EC 2.1.2.2), encoded by bcl:ABC1033.
- N-Formyl-GAR + H2O + ATP + L-Glutamine -> 5'-Phosphoribosylformylglycinamidine + ADP + Phosphate + L-Glutamate + H+ in the cytosol. Phosphoribosylformylglycinamidine Synthase (EC 6.3.5.3), encoded by taci:TDSAC_1210 or tnr:Thena_1233 or opr:Ocepr_0685.
- ATP + 5'-Phosphoribosylformylglycinamidine <-> ADP + Phosphate + H+ + AIR in the cytosol. Phosphoribosylformylglycinamidine Cyclo-Ligase (EC 6.3.3.1), encoded by bcl:ABC1032 or bpro:PMF13cell1_05378.
- AIR + ATP + H2CO3 -> 5-phosphoribosyl-5-carboxyaminoimidazole + ADP + Phosphate + 2 H+ in the cytosol. 5-Amino-1-(5-Phospho-D-Ribosyl)Imidazole:Carbon-Dioxide Ligase (Adp-Forming) (EC 6.3.4.18), encoded by bcl:ABC1025.
- FAICAR -> H2O + IMP in the cytosol. IMP 1,2-hydrolase (decyclizing) (EC 2.1.2.3, 3.5.4.10), encoded by bcl:ABC1034.
- H2O + NAD + HYXN <-> NADH + H+ + XAN in the cytosol. Hypoxanthine:Nad+ Oxidoreductase (EC 1.17.1.4), encoded by bcl:ABC3743 or bcl:ABC3744 or bcl:ABC3742 or bcl:ABC3740.
- H2O + NAD + XAN <-> Urate + NADH + H+ in the cytosol. Xanthine Dehydrogenase (EC 1.1.1.204, 1.17.1.4), encoded by bcl:ABC3743 or bcl:ABC3744 or bcl:ABC3742 or bcl:ABC3740.
- NADH + O2 + H+ + Urate -> 5-Hydroxyisourate + H2O + NAD in the cytosol. Urate,Nadh:Oxygen Oxidoreductase (5-Hydroxyisourate Forming) (EC 1.14.13.113), encoded by kgy:EHF36_08190.
- H2O + 5-Hydroxyisourate <-> 5-Hydroxy-2-oxo-4-ureido-2,5-dihydro-1H-imidazole-5-carboxylate + H+ in the cytosol. Hydroxyisourate Hydrolase (EC 3.5.2.17), encoded by bcl:ABC3734.
- H+ + 5-Hydroxy-2-oxo-4-ureido-2,5-dihydro-1H-imidazole-5-carboxylate -> CO2 + Allantoin in the cytosol. Allantoin Synthetase (EC 4.1.1.-), encoded by bcir:C2I06_06005 or bcl:ABC3735.
- Allantoin <-> (R)-Allantoin in the cytosol. (S)(+)-Allantoin racemase (EC 5.1.99.3), encoded by bcl:ABC0579.
- H2O + O2 + Urate -> H2O2 + 5-Hydroxyisourate in the cytosol. URATE-OXIDASE-RXN (EC 1.7.3.3), encoded by bcl:ABC3735.
- XAN + Ribose 1-phosphate -> Phosphate + Xanthosine in the cytosol. Xanthosine:Orthophosphate Ribosyltransferase (EC 2.4.2.-, 2.4.2.1), encoded by bcl:ABC4021 or bcl:ABC3722.
- H2O + H+ + Adenine <-> NH3 + HYXN in the cytosol. Adenine aminohydrolase (EC 3.5.4.2), encoded by bcl:ABC3209 or bcl:ABC1077 or bcl:ABC1075.
- HYXN + Ribose 1-phosphate -> Phosphate + Inosine in the cytosol. Inosine:Phosphate Alpha-D-Ribosyltransferase (EC 2.4.2.1, 2.4.2.15), encoded by bcl:ABC4021 or bcl:ABC3722.
- HYXN + deoxyribose-1-phosphate -> Deoxyinosine + Phosphate in the cytosol. Deoxyinosine:orthophosphate ribosyltransferase (EC 2.4.2.1, 2.4.2.4), encoded by bcl:ABC4021 or bcl:ABC3722.
- H2O + Adenosine <-> Adenine + beta-D-Ribofuranose in the cytosol. N-Ribosyladenine Ribohydrolase (EC 3.2.2.1, 3.2.2.7), encoded by bcl:ABC3550 or bcl:ABC3205 or bcl:ABC3998.
- Adenine + PRPP -> PPi + AMP + H+ in the cytosol. ADENPRIBOSYLTRAN-RXN (EC 2.4.2.7, 2.4.2.8), encoded by bcl:ABC0105 or bcl:ABC1569 or syf:Synpcc7942_2454.
- Phosphate + Adenosine <-> Adenine + Ribose 1-phosphate in the cytosol. Purine Nucleoside Phosphorylase (EC 2.4.2.1), encoded by bcl:ABC4021 or bcl:ABC3722.
- Adenine + deoxyribose-1-phosphate -> Phosphate + Deoxyadenosine in the cytosol. Deoxyadenosine:orthophosphate ribosyltransferase (EC 2.4.2.1), encoded by bcl:ABC4021 or bcl:ABC3722.
- ATP + Deoxyadenosine <-> ADP + H+ + dAMP in the cytosol. ATP:deoxyadenosine 5'-phosphotransferase (EC 2.7.1.76), encoded by bcl:ABC2890.
- dAMP + H2O -> Deoxyadenosine + Phosphate in the cytosol. 2'-Deoxyadenosine 5'-monophosphate phosphohydrolase (EC 3.1.3.5), encoded by bcl:ABC2957 or hyz:AXW84_04670 or bcl:ABC0966 or bana:BARAN1_0251 or bcir:C2I06_21395 or ble:BleG1_3371.
- ATP + H+ + dAMP <-> ADP + dADP in the cytosol. Atp:Damp Phosphotransferase (EC 2.7.4.11, 2.7.4.3), encoded by bcl:ABC0171.
- dADP + ATP <-> dATP + ADP in the cytosol. Dadp Phosphotransferase (EC 2.7.4.6), encoded by bcl:ABC1890.
- Phosphoenolpyruvate + H+ + dADP <-> Pyruvate + dATP in the cytosol. dATP:pyruvate 2-O-phosphotransferase (EC 2.7.1.40), encoded by bcl:ABC2718.
- GDP + Phosphoenolpyruvate + H+ <-> Pyruvate + GTP in the cytosol. GTP:pyruvate 2-O-phosphotransferase (EC 2.7.1.40), encoded by bcl:ABC2718.
- Phosphoenolpyruvate + H+ + dGDP <-> Pyruvate + dGTP in the cytosol. dATP:pyruvate O2-phosphotransferase (EC 2.7.1.40), encoded by bcl:ABC2718.
- dGDP + ATP <-> dGTP + ADP in the cytosol. Dgdp Phosphotransferase (EC 2.7.4.6), encoded by bcl:ABC1890.
- H2O + dGTP <-> Deoxyguanosine + H+ + Triphosphate in the cytosol. dGTP triphosphohydrolase (EC 3.1.5.1), encoded by pphr:APZ00_19020.
- ATP + Deoxyguanosine <-> ADP + H+ + dGMP in the cytosol. ATP:deoxyguanosine 5'-phosphotransferase (EC 2.7.1.113), encoded by bcl:ABC2889.
- dGMP + H2O -> Deoxyguanosine + Phosphate in the cytosol. 2'-Deoxyguanosine 5'-monophosphate phosphohydrolase (EC 3.1.3.5), encoded by bcl:ABC2957 or hyz:AXW84_04670 or bcl:ABC0966 or bana:BARAN1_0251 or bcir:C2I06_21395 or ble:BleG1_3371.
- ATP + H+ + dGMP <-> ADP + dGDP in the cytosol. Dgmp Phosphotransferase (EC 2.7.4.12, 2.7.4.8), encoded by bcl:ABC2322.
- GDP + trdrd <-> H2O + dGDP + trdox in the cytosol. 2'-Deoxyguanosine 5'-diphosphate:oxidized-thioredoxin (EC 1.17.4.1), encoded by bao:BAMF_0915 or bcl:ABC3109 or bson:S101395_03962 or pml:ATP_00187 or bcl:ABC3108 or pal:PA0056.
- ADP + trdrd <-> H2O + dADP + trdox in the cytosol. 2'-Deoxyadenosine 5'-diphosphate:oxidized-thioredoxin (EC 1.17.4.1), encoded by bao:BAMF_0915 or bcl:ABC3109 or bson:S101395_03962 or pml:ATP_00187 or bcl:ABC3108 or pal:PA0056.
- H2O + dGTP -> PPi + 2 H+ + dGMP in the cytosol. 2'-Deoxyguanosine 5'-triphosphate diphosphohydrolase (EC 3.6.1.-, 3.6.1.19), encoded by gct:GC56T3_0826 or bcl:ABC2651.
- Guanine + Ribose 1-phosphate -> Phosphate + Guanosine in the cytosol. Purine Nucleoside Phosphorylase (EC 2.4.2.1, 2.4.2.15), encoded by bcl:ABC4021 or bcl:ABC3722.
- H2O + H+ + Guanine -> NH3 + XAN in the cytosol. Guanine Deaminase (EC 3.5.4.3), encoded by bcl:ABC3819.
- Guanine + deoxyribose-1-phosphate -> Phosphate + Deoxyguanosine in the cytosol. Deoxyguanosine:orthophosphate ribosyltransferase (EC 2.4.2.1, 2.4.2.4), encoded by bcl:ABC4021 or bcl:ABC3722.
- H2O + ATP + L-Glutamine + XMP -> PPi + AMP + L-Glutamate + 3 H+ + GMP in the cytosol. GMP synthase (EC 6.3.5.2), encoded by bcl:ABC0936 or chv:CHELV3228_0390.
- ->. ATP:ADP phosphatransferase, encoded by bcl:ABC1890. Closed in the default model.
- GDP + ATP <-> ADP + GTP in the cytosol. Gdp Phosphotransferase (EC 2.7.4.6), encoded by bcl:ABC1890.
- dIDP + ATP <-> dITP + ADP in the cytosol. Atp:Didp Phosphotransferase (EC 2.7.4.6), encoded by bcl:ABC1890.
- H2O + dITP -> dIMP + PPi + 2 H+ in the cytosol. 2'-Deoxyinosine-5'-triphosphate pyrophosphohydrolase (EC 3.6.1.-, 3.6.1.19), encoded by gct:GC56T3_0826 or bcl:ABC2651.
- ATP -> cAMP + PPi + H+ in the cytosol. Adenylate Cyclase, Nucleus (EC 4.6.1.1), encoded by oxy:HCG48_24790 or lep:Lepto7376_4199 or len:LEP3755_10520 or arp:NIES39_E02730 or labp:FJ695_03755 or ter:Tery_3412 or oac:Oscil6304_5106 or lch:Lcho_0045 or spkc:KC8_06955 or fri:FraEuI1c_6737 or rga:RGR602_CH00817 or same:SAMCFNEI73_pA0217 or dpr:Despr_2832 or ssan:NX02_18145 or scu:SCE1572_30115 or oxy:HCG48_15465 or cap:CLDAP_05270 or asx:CDL62_04445 or grs:C7S20_09040 or aba:Acid345_2395 or bof:FQV39_14950 or sulr:B649_05835 or fre:Franean1_6440 or lfs:HFV01_24045.
- H2O + cAMP -> AMP + H+ in the cytosol. Adenosine 3',5'-Phosphate 5'-Nucleotidohydrolase, Nucleus (EC 3.1.4.17, 3.1.4.53), encoded by chd:Calhy_1954.
- GTP -> cGMP + PPi + H+ in the cytosol. Guanylate Cyclase, Nucleus (EC 4.6.1.1, 4.6.1.2), encoded by oxy:HCG48_24790 or lep:Lepto7376_4199 or len:LEP3755_10520 or arp:NIES39_E02730 or labp:FJ695_03755 or ter:Tery_3412 or oac:Oscil6304_5106 or lch:Lcho_0045 or spkc:KC8_06955 or fri:FraEuI1c_6737 or rga:RGR602_CH00817 or same:SAMCFNEI73_pA0217 or dpr:Despr_2832 or ssan:NX02_18145 or scu:SCE1572_30115 or oxy:HCG48_15465 or cap:CLDAP_05270 or asx:CDL62_04445 or grs:C7S20_09040 or aba:Acid345_2395 or bof:FQV39_14950 or sulr:B649_05835 or fre:Franean1_6440 or lfs:HFV01_24045.
- 5-Amino-4-imidazolecarboxyamide + PRPP -> AICAR + PPi + H+ in the cytosol. 1-(5'-Phosphoribosyl)-5-Amino-4-Imidazolecarboxamide:Pyrophosphate Phosphoribosyltransferase (EC 2.4.2.7), encoded by bcl:ABC1569 or syf:Synpcc7942_2454.
- H2O + AMP -> Adenosine + Phosphate in the cytosol. 5'-Nucleotidase (EC 3.1.3.5), encoded by bcl:ABC2957 or hyz:AXW84_04670 or bcl:ABC0966 or bana:BARAN1_0251 or bcir:C2I06_21395 or ble:BleG1_3371.
- ATP + Adenosine -> ADP + AMP + H+ in the cytosol. ADENOSINE-KINASE-RXN (EC 2.7.1.20, 2.7.1.74), encoded by bcl:ABC2890.
- PPi + APS -> Sulfate + ATP in the cytosol. Sulfate Adenylyltransferase (EC 2.7.7.4), encoded by pmob:HG718_01310 or avo:AMS64_04690 or bsym:CIT39_26695 or bob:GN304_01215 or bcl:ABC0612 or rpe:RPE_1761 or nmv:NITMOv2_0338 or mee:DA075_27050.
- ATP + APS <-> ADP + 3-phosphoadenylylsulfate + H+ in the cytosol. Adenylylsulfate Kinase (EC 2.7.1.25), encoded by pmob:HG718_01310 or bsym:CIT39_26695 or bob:GN304_01215 or bcl:ABC0614 or rpe:RPE_1761 or nmv:NITMOv2_0338.
- 5'-Phosphoribosyl-4-carboxy-5-aminoimidazole + ATP + L-Aspartate -> SAICAR + ADP + Phosphate + 2 H+ in the cytosol. Phosphoribosylaminoimidazole-Succinocarboxamide Synthetase (EC 6.3.2.6), encoded by bcl:ABC1027 or pra:PALO_01055.
- 5'-Phosphoribosyl-4-carboxy-5-aminoimidazole -> H+ + 5-phosphoribosyl-5-carboxyaminoimidazole in the cytosol. 5-carboxyamino-1-(5-phospho-D-ribosyl)imidazole carboxymutase (EC 5.4.99.18), encoded by bcl:ABC1024.
- H2O + ATP -> ADP + Phosphate + H+ in the cytosol. 3.6.4.9-RXN (EC 3.6.1.15, 3.6.1.3, 3.6.1.5), encoded by cmq:B840_02390 or bcl:ABC3231 or hay:C3V42_02875 or cbe:Cbei_4802 or bthv:CQJ30_10775 or too:C7K38_00710 or aaxa:NCTC10138_00241 or saf:SULAZ_1426.
- ATP + GTP <-> AMP + 2 H+ + Guanosine 5'-triphosphate,3'-diphosphate in the cytosol. Gtp Diphosphokinase (EC 2.7.6.5), encoded by bcl:ABC2520 or bcl:ABC1570 or bcl:ABC2538.
- Guanosine 5'-triphosphate,3'-diphosphate + H2O -> Guanosine 3',5'-bis(diphosphate) + Phosphate + H+ in the cytosol. Guanosine-5'-Triphosphate,3'-Diphosphate Pyrophosphatase (EC 3.6.1.11, 3.6.1.40), encoded by tav:G4V39_10830 or tid:Thein_0147.
- H2O + Guanosine 3',5'-bis(diphosphate) -> PPi + GDP in the cytosol. Guanosine-3',5'-bis(diphosphate) 3'-pyrophosphohydrolase (EC 3.1.7.2), encoded by bcl:ABC1570.
- ATP + APS -> AppppA + Sulfate + H+ in the cytosol. APS:ATP adenylyltransferase (EC 2.7.7.53), encoded by sia:M1425_1891 or pfi:PFC_04760 or mmal:CKJ54_13250 or mdu:MDUV_43190.
- H2O + AppppA <-> ATP + AMP + H+ in the cytosol. P1,P4-Bis(5'-Adenosyl)-Tetraphosphate Adenylohydrolase (EC 3.6.1.17, 3.6.1.61), encoded by abi:Aboo_0905 or mhd:Marky_0630.
- ATP + ADP -> Phosphate + H+ + AppppA in the cytosol. ADP:ATP adenylyltransferase (EC 2.7.7.53), encoded by sia:M1425_1891 or pfi:PFC_04760 or mmal:CKJ54_13250 or mdu:MDUV_43190.
- ATP + AMP + H+ <-> 2 ADP in the cytosol. Adenylokinase (EC 2.7.4.3), encoded by bcl:ABC0171.
- Ureidoglycolate <-> Glyoxalate + Urea in the cytosol. Ureidoglycolase (EC 4.3.2.3), encoded by hall:LC1Hm_4125.
- H2O + L-Glutamine + PRPP -> 5-Phosphoribosylamine + PPi + L-Glutamate + H+ in the cytosol. Glutamine Ribosylpyrophosphate 5-Phosphate Amidotransferase (EC 2.4.2.14), encoded by bcl:ABC1031.
- ATP + Glycine + 5-Phosphoribosylamine -> GAR + ADP + Phosphate + H+ in the cytosol. Phosphoribosylglycinamide Synthetase (EC 6.3.4.13), encoded by bcl:ABC1035.
- ADPribose + H2O -> AMP + 2 H+ + ribose-5-phosphate in the cytosol. Adp-Ribose Pyrophosphatase (EC 3.6.1.-, 3.6.1.13, 3.6.1.21), encoded by mfo:Metfor_0429 or bcl:ABC1778.
- H2O + GTP -> PPi + 2 H+ + GMP in the cytosol. GTP diphosphohydrolase (diphosphate-forming) (EC 3.6.1.19, 3.6.1.8), encoded by hay:C3V42_02875 or gct:GC56T3_0826 or bcl:ABC2651.
- H2O + ATP -> PPi + AMP + 2 H+ in the cytosol. ATP Pyrophosphatase (EC 3.6.1.8), encoded by hay:C3V42_02875.
- XppppX + H2O -> XTP + H+ + XMP in the cytosol. P1,P4-Bis(5'-nucleosyl)-tetraphosphate nucleotidohydrolase (EC 3.6.1.17), encoded by abi:Aboo_0905.
- XTP + H2O -> PPi + 2 H+ + XMP in the cytosol. XTP pyrophosphohydrolase (EC 3.6.1.-, 3.6.1.19, 3.6.1.66), encoded by gct:GC56T3_0826 or bcl:ABC2651.
- GppppG + H2O -> GTP + H+ + GMP in the cytosol. Bis(5'-Nucleosyl)-Tetraphosphatase (Asymmetrical) (EC 3.6.1.17), encoded by abi:Aboo_0905.
- (S)-(+)-allantoin + H2O -> H+ + Allantoate in the cytosol. Allantoinase (EC 3.5.2.5), encoded by scw:TU94_26875 or bcl:ABC3732.
- Allantoate + H2O + 2 H+ <-> Ureidoglycine + CO2 + NH3 in the cytosol. Allantoate deiminase (EC 3.5.3.9), encoded by bcl:ABC3483 or bcl:ABC3738.
- NADP + Ureidoglycolate <-> Oxalurate + NADPH + H+ in the cytosol. (S)-Ureidoglycolate:NADP+ oxidoreductase (EC 1.1.1.154), encoded by bcl:ABC4048.
- NAD + Ureidoglycolate <-> Oxalurate + NADH + H+ in the cytosol. (S)-Ureidoglycolate:NAD+ oxidoreductase (EC 1.1.1.154, 1.1.1.350), encoded by bcl:ABC4048.